One subsystem of AGORA2 Streptococcus pneumoniae JJA, a genome-scale metabolic model of Streptococcus pneumoniae JJA, version 2.01: 3 reactions and 4 genes.

reaction | equation | compartment | EC | gene rule | PMID
prephenate dehydrogenase | NAD+ + Prephenate -> 3-(4-hydroxyphenyl)pyruvate + CO2 + NADH | cytosol | 1.3.1.12 | 488222.3.1338_15.peg | -
Tyrosine Transaminase | 2-Oxoglutarate + L-tyrosine <-> 3-(4-hydroxyphenyl)pyruvate + L-glutamate | cytosol | 2.6.1.1, 2.6.1.5, 2.6.1.57, 2.6.1.9 | 488222.3.1517_21.peg or 488222.3.53_18.peg | -
PrephenateNADP+ oxidoreductase(decarboxylating) | NADP+ + Prephenate -> 3-(4-hydroxyphenyl)pyruvate + CO2 + NADPH | cytosol | 1.3.1.13 | SPJ_RS06325 | -

Subsystem: Tyrosine metabolism